# Cardiolipin Biosynthesis CL(i-12:0/i-16:0/i-14:0/i-14:0) (SMP0052506, PW053414)

Organism: Homo sapiens
Category: Disease

## Summary
Cardiolipin (CL) is an important component of the inner mitochondrial membrane where it constitutes about 20% of the total lipid composition. It is essential for the optimal function of numerous enzymes that are involved in mitochondrial energy metabolism. (Wikipedia) Cardiolipin biosynthesis occurs mainly in the mitochondria, but there also exists an alternative synthesis route for CDP-diacylglycerol that takes place in the endoplasmic reticulum. This second route may supplement this pathway. All membrane-localized enzymes are coloured dark green in the image. First, dihydroxyacetone phosphate (or glycerone phosphate) from glycolysis is used by the cytosolic enzyme glycerol-3-phosphate dehydrogenase [NAD(+)] to synthesize sn-glycerol 3-phosphate. Second, the mitochondrial outer membrane enzyme glycerol-3-phosphate acyltransferase esterifies an acyl-group to the sn-1 position of sn-glycerol 3-phosphate to form 1-acyl-sn-glycerol 3-phosphate (lysophosphatidic acid or LPA). Third, the enzyme 1-acyl-sn-glycerol-3-phosphate acyltransferase converts LPA into phosphatidic acid (PA or 1,2-diacyl-sn-glycerol 3-phosphate) by esterifying an acyl-group to the sn-2 position of the glycerol backbone. PA is then transferred to the inner mitochondrial membrane to continue cardiolipin synthesis. Fourth, magnesium-dependent phosphatidate cytidylyltransferase catalyzes the conversion of PA into CDP-diacylglycerol. Fifth, CDP-diacylglycerol--glycerol-3-phosphate 3-phosphatidyltransferase synthesizes phosphatidylglycerophosphate (PGP). Sixth, phosphatidylglycerophosphatase and protein-tyrosine phosphatase dephosphorylates PGP to form phosphatidylglycerol (PG). Last, cardiolipin synthase catalyzes the synthesis of cardiolipin by transferring a phosphatidyl group from a second CDP-diacylglycerol to PG. It requires a divalent metal cation cofactor. Newly synthesized cardiolipins undergo remodeling, a process carried out by the enzyme tafazzin. A mutated tafazzin gene disrupts this post-synthetic remodeling and causes Barth syndrome (BTHS), an X-linked human disease (PMID: 16973164). BTHS patients seem to lack acyl specificity and consequently, many potential cardiolipin species can exist (PMID: 16226238).

## Proteins
Phosphatidate cytidylyltransferase 2 (CDS2, O95674); Cardiolipin synthase (CRLS1, Q9UJA2); CDP-diacylglycerol--glycerol-3-phosphate 3-phosphatidyltransferase, mitochondrial (PGS1, Q32NB8); Glycerol-3-phosphate acyltransferase 1, mitochondrial (GPAM, Q9HCL2); Glycerol-3-phosphate dehydrogenase [NAD(+)], cytoplasmic (GPD1, P21695); Phosphatidylglycerophosphatase and protein-tyrosine phosphatase 1 (PTPMT1, Q8WUK0); 1-acyl-sn-glycerol-3-phosphate acyltransferase epsilon (AGPAT5, Q9NUQ2)

## Metabolites
CDP-DG(i-12:0/i-16:0); CDP-DG(i-14:0/i-14:0); CL(i-12:0/i-16:0/i-14:0/i-14:0); Coenzyme A; Cytidine monophosphate; Cytidine triphosphate; Dihydroxyacetone phosphate; Glycerol 3-phosphate; Hydrogen Ion; Isododecanoyl-CoA; Isohexadecanoyl-CoA; LPA(i-12:0/0:0); NAD; NADH; PA(i-12:0/i-16:0); PG(i-12:0/i-16:0); PGP(i-12:0/i-16:0); Phosphate; Pyrophosphate; Water

## Reactions and transport
1. NADH + Dihydroxyacetone phosphate + Hydrogen Ion => NAD + Glycerol 3-phosphate; catalyst: Glycerol-3-phosphate dehydrogenase [NAD(+)], cytoplasmic (GPD1)
2. Isododecanoyl-CoA + Glycerol 3-phosphate => Coenzyme A + LPA(i-12:0/0:0); catalyst: Glycerol-3-phosphate acyltransferase 1, mitochondrial (GPAM)
3. LPA(i-12:0/0:0) + Isohexadecanoyl-CoA => Coenzyme A + PA(i-12:0/i-16:0); catalyst: 1-acyl-sn-glycerol-3-phosphate acyltransferase epsilon (AGPAT5)
4. Cytidine triphosphate + PA(i-12:0/i-16:0) => CDP-DG(i-12:0/i-16:0) + Pyrophosphate; catalyst: Phosphatidate cytidylyltransferase 2 (CDS2); EC 2.7.7.41
5. CDP-DG(i-12:0/i-16:0) + Glycerol 3-phosphate => Cytidine monophosphate + PGP(i-12:0/i-16:0); catalyst: CDP-diacylglycerol--glycerol-3-phosphate 3-phosphatidyltransferase, mitochondrial (PGS1); EC 2.7.8.5
6. Water + PGP(i-12:0/i-16:0) => PG(i-12:0/i-16:0) + Phosphate; catalyst: Phosphatidylglycerophosphatase and protein-tyrosine phosphatase 1 (PTPMT1)
7. CDP-DG(i-14:0/i-14:0) + PG(i-12:0/i-16:0) => Cytidine monophosphate + CL(i-12:0/i-16:0/i-14:0/i-14:0); catalyst: Cardiolipin synthase (CRLS1)

## Linked pathways
Glycolysis via Dihydroxyacetone phosphate

## References
PMID 16678169, PMID 21173190, PMID 22409430, PMID 18238778, PMID 16460752, PMID 24549054, PMID 7772607, PMID 14702039, PMID 17974005